Latilactobacillus_sakei_ELA214391__testmultiplegenomes_RAST_fbamodel_SEED_model (TheMEMOLab/SalmonMicrobialGenomeAtlas_SMGA): Pantothenate and CoA biosynthesis
Organism: Latilactobacillus sakei
9 reactions and 6 genes.
The model file names no subsystems; reactions are grouped by the subsystem or pathway that their identifiers have in BiGG, VMH, KEGG or MetaCyc, so a group may be only a fragment of its pathway.

1. CoA:apo-[acyl-carrier-protein] pantetheinephosphotransferase, EC 2.7.8.-, 2.7.8.7
   CoA + apo-ACP <=> Adenosine 3-5-bisphosphate + ACP  (cytosol_0)
   Genes: Latilactobacillus_sakei_ELA214391__testmultiplegenomes.RAST.CDS.1731

2. ATP:pantothenate 4'-phosphotransferase, EC 2.7.1.33
   ATP + PAN => ADP + H+ + 4-phosphopantothenate  (cytosol_0)
   Genes: Latilactobacillus_sakei_ELA214391__testmultiplegenomes.RAST.CDS.154

3. 4 Phosphopantothenate L cysteine ligase, EC 6.3.2.5
   CTP + L-Cysteine + 4-phosphopantothenate => PPi + CMP + 2 H+ + (R)-4'-Phosphopantothenoyl-L-cysteine  (cytosol_0)
   Genes: Latilactobacillus_sakei_ELA214391__testmultiplegenomes.RAST.CDS.754

4. N-[(R)-4'-Phosphopantothenoyl]-L-cysteine carboxy-lyase, EC 4.1.1.36
   H+ + (R)-4'-Phosphopantothenoyl-L-cysteine => CO2 + Phosphopantetheine  (cytosol_0)
   Genes: Latilactobacillus_sakei_ELA214391__testmultiplegenomes.RAST.CDS.754

5. ATP:pantetheine-4'-phosphate adenylyltransferase, EC 2.7.7.3
   ATP + Phosphopantetheine => PPi + Dephospho-CoA  (cytosol_0)
   Genes: Latilactobacillus_sakei_ELA214391__testmultiplegenomes.RAST.CDS.1127

6. ATP:dephospho-CoA 3'-phosphotransferase, EC 2.7.1.24
   ATP + Dephospho-CoA => ADP + CoA + H+  (cytosol_0)
   Genes: Latilactobacillus_sakei_ELA214391__testmultiplegenomes.RAST.CDS.1514

7. 4 Phosphopantothenate L cysteine ligase, EC 6.3.2.5, 6.3.2.51
   ATP + L-Cysteine + 4-phosphopantothenate => PPi + AMP + 2 H+ + (R)-4'-Phosphopantothenoyl-L-cysteine  (cytosol_0)
   Genes: Latilactobacillus_sakei_ELA214391__testmultiplegenomes.RAST.CDS.754

8. Pantoate NADP plus 2 oxidoreductase, EC 1.1.1.169
   NADP + Pantoate <=> NADPH + H+ + 2-Dehydropantoate  (cytosol_0)
   Genes: Latilactobacillus_sakei_ELA214391__testmultiplegenomes.RAST.CDS.51

9. ATP:pantothenate 4'-phosphotransferase, EC 2.7.1.33, 2.7.1.34
   ATP + Pantetheine => ADP + H+ + Phosphopantetheine  (cytosol_0)
   Genes: Latilactobacillus_sakei_ELA214391__testmultiplegenomes.RAST.CDS.154